MJR8396C (wtscott31/megasphaera-mjr8396c-gem): Entner-Doudoroff shunt
Organism: an organism or community that the file does not name
5 reactions and 5 genes.

1. 6-Phospho-D-gluconate hydro-lyase(2-dehydro-3-deoxy-6-phospho-D-gluconate-forming) (rxn01477_c0), EC 4.2.1.12
   6-Phospho-D-gluconate => H2O + 2-Keto-3-deoxy-6-phosphogluconate  (cytosol)
   Genes: KQ958143_1_22 or KQ958147_1_26

2. 2-dehydro-3-deoxy-D-gluconate-6-phosphate D-glyceraldehyde-3-phosphate-lyase (rxn03884_c0), EC 4.1.2.55, 4.1.2.14
   2-Keto-3-deoxy-6-phosphogluconate <=> Pyruvate + Glyceraldehyde3-phosphate  (cytosol)

3. 2-dehydro-3-deoxy-D-galactonate-6-phosphate D-glyceraldehyde-3-phosphate-lyase (pyruvate-forming) (rxn00783_c0), EC 4.1.2.55, 4.1.2.14
   2-Dehydro-3-deoxy-D-galactonate 6-phosphate <=> Pyruvate + Glyceraldehyde3-phosphate  (cytosol)

4. D-4-Hydroxy-2-oxoglutarate glyoxylate-lyase (rxn15044_c0), EC 4.1.1.112
   (2R)-2-hydroxy-4-oxopentanedioate <=> Pyruvate + Glyoxalate  (cytosol)
   Genes: KQ958155_1_11 or KQ958176_1_71 or KQ958179_1_11

5. 6-Phospho-D-gluconate hydro-lyase(2-dehydro-3-deoxy-6-phospho-D-gluconate-forming) (rxn15296_c0), EC 4.2.1.12
   6-Phospho-D-gluconate => H2O + 2-Dehydro-3-deoxy-D-galactonate 6-phosphate  (cytosol)
   Genes: KQ958143_1_22 or KQ958147_1_26